One subsystem of AGORA 1.03 Bacillus cereus AH187 (F4810/72), a genome-scale metabolic model of Bacillus cereus AH187 (F4810/72): 73 reactions and 45 genes.

1. 2,3-Cyclic UMP 3-nucleotidohydrolase
   2,3-cyclic UMP(1-) + H2O => 3-UMP(2-) + H+  (cytosol)
   Genes: 6666666.58844.peg.3915 or 6666666.58844.peg.4417

2. 2,3-Cyclic CMP 3-nucleotidohydrolase
   2,3-Cyclic CMP + H2O => 3-cmp + H+  (cytosol)
   Genes: 6666666.58844.peg.3915 or 6666666.58844.peg.4417

3. 2,3-Cyclic AMP 3-nucleotidohydrolase
   2,3-Cyclic AMP + H2O => 3-AMP(2-) + H+  (cytosol)
   Genes: 6666666.58844.peg.3915 or 6666666.58844.peg.4417

4. 2,3-Cyclic GMP 3-nucleotidohydrolase
   2,3-Cyclic GMP + H2O => 3-GMP + H+  (cytosol)
   Genes: 6666666.58844.peg.3915 or 6666666.58844.peg.4417

5. Adenylate Kinase, EC 2.7.4.3
   AMP + ATP <=> 2 ADP  (cytosol)
   Genes: 6666666.58844.peg.461

6. Adentylate Kinase (GTP), EC 2.7.4.10, 2.7.4.4
   AMP + GTP <=> ADP + GDP  (cytosol)
   Genes: 6666666.58844.peg.461

7. Adenylate Cyclase, EC 4.6.1.1
   ATP => 3,5-cyclic AMP(1-) + Diphosphate  (cytosol)
   Genes: 6666666.58844.peg.1556

8. ADPribose Diphosphatase, EC 3.6.1.13
   ADPribose + H2O => AMP + 2 H+ + alpha-D-Ribose 5-phosphate  (cytosol)
   Genes: 6666666.58844.peg.4388

9. Adenylyl-Selenate Kinase, EC 2.7.1.25
   Adenylylselenate + ATP => 3-Phosphoadenylylselenate + ADP + H+  (cytosol)
   Genes: 6666666.58844.peg.1778

10. 3, 5-Bisphosphate Nucleotidase, EC 3.1.3.7, 3.1.3.97
   H2O + adenosine 3,5-bismonophosphate(4-) => AMP + phosphate  (cytosol)

11. ATPcytidine 5-Phosphotransferase, EC 2.7.1.213, 2.7.1.48
   ATP + Cytidine => ADP + CMP + H+  (cytosol)
   Genes: (6666666.58844.peg.3224 or 6666666.58844.peg.3275) or 6666666.58844.peg.4670

12. cytidine kinase (GTP), EC 2.7.1.213, 2.7.1.48
   Cytidine + GTP => CMP + GDP + H+  (cytosol)
   Genes: (6666666.58844.peg.3224 or 6666666.58844.peg.3275) or 6666666.58844.peg.4670

13. Cytidylate Kinase (CMP), EC 2.7.4.14, 2.7.4.25
   ATP + CMP <=> ADP + CDP  (cytosol)
   Genes: 6666666.58844.peg.1850

14. adenylate kinase (CTP)
   AMP + CTP <=> ADP + CDP  (cytosol)
   Genes: 6666666.58844.peg.461

15. Nucleoside-Diphosphate Kinase (ATP:CDP), EC 2.7.4.6
   ATP + CDP <=> ADP + CTP  (cytosol)
   Genes: 6666666.58844.peg.1868

16. ribonucleoside-triphosphate reductase (CTP), EC 1.17.4.2
   CTP + Reduced thioredoxin => dCTP + H2O + Oxidized thioredoxin  (cytosol)
   Genes: 6666666.58844.peg.3799

17. adenylate kinase (dCTP)
   AMP + dCTP <=> ADP + dCDP  (cytosol)
   Genes: 6666666.58844.peg.461

18. Cytidylate Kinase (dCMP), EC 2.7.4.13, 2.7.4.14, 2.7.4.25
   ATP + dCMP <=> ADP + dCDP  (cytosol)
   Genes: 6666666.58844.peg.1850

19. Nucleoside-Diphosphate Kinase (ATP:dCDP), EC 2.7.4.6
   ATP + dCDP <=> ADP + dCTP  (cytosol)
   Genes: 6666666.58844.peg.1868

20. Ribonucleoside-Diphosphate Reductase (CDP), EC 1.17.4.1
   CDP + Reduced thioredoxin => dCDP + H2O + Oxidized thioredoxin  (cytosol)
   Genes: (6666666.58844.peg.1706 or 6666666.58844.peg.1707) and 6666666.58844.peg.1705 and (6666666.58844.peg.1708 or 6666666.58844.peg.1709)

21. Deoxyuridine Kinase (ATP:Deoxyuridine), EC 2.7.1.145, 2.7.1.21
   ATP + Deoxyuridine => ADP + dUMP + H+  (cytosol)
   Genes: 6666666.58844.peg.5633

22. Thymidylate Synthase, EC 2.1.1.45
   dUMP + 5,10-Methylenetetrahydrofolate => 7,8-Dihydrofolate + dTMP  (cytosol)
   Genes: 6666666.58844.peg.2529

23. DTMP Kinase, EC 2.7.4.12, 2.7.4.13, 2.7.4.9
   ATP + dTMP => ADP + dTDP  (cytosol)
   Genes: 6666666.58844.peg.356

24. adenylate kinase (dTTP)
   AMP + dTTP <=> ADP + dTDP  (cytosol)
   Genes: 6666666.58844.peg.461

25. Nucleoside-Diphosphate Kinase (ATP:dTDP), EC 2.7.4.6
   ATP + dTDP <=> ADP + dTTP  (cytosol)
   Genes: 6666666.58844.peg.1868

26. ATP:dUMP Phosphotransferase
   ATP + dUMP <=> ADP + dUDP  (cytosol)
   Genes: 6666666.58844.peg.4039 or 6666666.58844.peg.2099

27. adenylate kinase (dUTP)
   AMP + dUTP <=> ADP + dUDP  (cytosol)
   Genes: 6666666.58844.peg.461

28. Nucleoside-Diphosphate Kinase (ATP:dUDP), EC 2.7.4.6
   ATP + dUDP <=> ADP + dUTP  (cytosol)
   Genes: 6666666.58844.peg.1868

29. Deoxyuridine Phosphorylase, EC 2.4.2.1, 2.4.2.2, 2.4.2.3
   Deoxyuridine + phosphate <=> 2-Deoxy-D-ribose 1-phosphate + uracil  (cytosol)
   Genes: (6666666.58844.peg.4379 or 6666666.58844.peg.2183) or (6666666.58844.peg.1212 or 6666666.58844.peg.4380 or 6666666.58844.peg.1817 or 6666666.58844.peg.5204)

30. Inosine hydrolase, EC 3.2.2.1, 3.2.2.2, 3.2.2.8
   H2O + Inosine => Hypoxanthine + D-ribose  (cytosol)
   Genes: 6666666.58844.peg.2681 or 6666666.58844.peg.64 or 6666666.58844.peg.3739 or 6666666.58844.peg.5407

31. Nucleoside-Diphosphate Kinase (ATP:GDP), EC 2.7.4.6
   ATP + GDP <=> ADP + GTP  (cytosol)
   Genes: 6666666.58844.peg.1868

32. Nucleoside-Diphosphate Kinase (ATP:UDP), EC 2.7.4.6
   ATP + UDP <=> ADP + UTP  (cytosol)
   Genes: 6666666.58844.peg.1868

33. CTP Synthase (NH3), EC 6.3.4.2
   ATP + Ammonium + UTP => ADP + CTP + 2 H+ + phosphate  (cytosol)
   Genes: 6666666.58844.peg.5641

34. UTPcytidine 5-phosphotransferase
   Cytidine + UTP => CMP + H+ + UDP  (cytosol)
   Genes: (6666666.58844.peg.3224 or 6666666.58844.peg.3275) or 6666666.58844.peg.4670

35. ribonucleoside-triphosphate reductase (UTP), EC 1.17.4.2
   Reduced thioredoxin + UTP => dUTP + H2O + Oxidized thioredoxin  (cytosol)
   Genes: 6666666.58844.peg.3799

36. Uridine triphosphate:AMP phosphotransferase
   AMP + UTP <=> ADP + UDP  (cytosol)
   Genes: 6666666.58844.peg.461

37. 5-Nucleotidase (AMP), EC 3.1.3.5
   AMP + H2O => Adenosine + phosphate  (cytosol)
   Genes: 6666666.58844.peg.4394 or 6666666.58844.peg.3359

38. Purine-Nucleoside Phosphorylase (Adenosine), EC 2.4.2.1
   Adenosine + phosphate <=> Adenine + alpha-D-Ribose 1-phosphate  (cytosol)
   Genes: 6666666.58844.peg.1212 or 6666666.58844.peg.4380 or 6666666.58844.peg.1817 or 6666666.58844.peg.5204

39. adenine deaminase, EC 3.5.4.2
   Adenine + H2O + H+ => Hypoxanthine + Ammonium  (cytosol)
   Genes: 6666666.58844.peg.3242

40. Purine-Nucleoside Phosphorylase (Xanthosine), EC 2.4.2.-, 2.4.2.1
   phosphate + xanthosine <=> alpha-D-Ribose 1-phosphate + Xanthine  (cytosol)
   Genes: 6666666.58844.peg.1212 or 6666666.58844.peg.4380 or 6666666.58844.peg.1817 or 6666666.58844.peg.5204

41. Ribonucleoside-Diphosphate Reductase (ADP), EC 1.17.4.1
   ADP + Reduced thioredoxin => dADP + H2O + Oxidized thioredoxin  (cytosol)
   Genes: (6666666.58844.peg.1706 or 6666666.58844.peg.1707) and 6666666.58844.peg.1705 and (6666666.58844.peg.1708 or 6666666.58844.peg.1709)

42. adenylate kinase (dATP)
   AMP + dATP <=> ADP + dADP  (cytosol)
   Genes: 6666666.58844.peg.461

43. guanylate kinase (GMPdATP), EC 2.7.4.8
   dATP + GMP <=> dADP + GDP  (cytosol)
   Genes: 6666666.58844.peg.4085

44. Nucleoside-Diphosphate Kinase (ATP:dADP), EC 2.7.4.6
   ATP + dADP <=> ADP + dATP  (cytosol)
   Genes: 6666666.58844.peg.1868

45. ATP:AMP Phosphotransferase Ec:2.7.4.11
   ATP + dAMP(2-) <=> ADP + dADP  (cytosol)
   Genes: 6666666.58844.peg.461

46. Ribonucleoside-Diphosphate Reductase (GDP), EC 1.17.4.1
   GDP + Reduced thioredoxin => dGDP + H2O + Oxidized thioredoxin  (cytosol)
   Genes: (6666666.58844.peg.1706 or 6666666.58844.peg.1707) and 6666666.58844.peg.1705 and (6666666.58844.peg.1708 or 6666666.58844.peg.1709)

47. adenylate kinase (dGTP)
   AMP + dGTP <=> ADP + dGDP  (cytosol)
   Genes: 6666666.58844.peg.461

48. Deoxyguanylate Kinase (dGMP:ATP), EC 2.7.4.12, 2.7.4.13, 2.7.4.8
   ATP + dGMP <=> ADP + dGDP  (cytosol)
   Genes: 6666666.58844.peg.4085

49. Nucleoside-Diphosphate Kinase (ATP:dGDP), EC 2.7.4.6
   ATP + dGDP <=> ADP + dGTP  (cytosol)
   Genes: 6666666.58844.peg.1868

50. Nucleoside triphosphate tripolyhydrolase, EC 3.1.5.1
   dGTP + H2O => Deoxyguanosine + triphosphate(5-)  (cytosol)
   Genes: 6666666.58844.peg.1466

51. ATP:Deoxyguanosine 5-Phosphotransferase
   ATP + Deoxyguanosine => ADP + dGMP + H+  (cytosol)
   Genes: (6666666.58844.peg.345 or 6666666.58844.peg.344) and (6666666.58844.peg.345 or 6666666.58844.peg.344)

52. 5-Nucleotidase (dGMP), EC 3.1.3.5, 3.1.3.89
   dGMP + H2O => Deoxyguanosine + phosphate  (cytosol)
   Genes: 6666666.58844.peg.4394 or 6666666.58844.peg.3359

53. adenylate kinase (Inorganic triphosphate), EC 2.7.4.3
   AMP + triphosphate(5-) <=> ADP + Diphosphate  (cytosol)
   Genes: 6666666.58844.peg.461

54. Ribonucleoside-Diphosphate Reductase (UDP), EC 1.17.4.1
   Reduced thioredoxin + UDP => dUDP + H2O + Oxidized thioredoxin  (cytosol)
   Genes: (6666666.58844.peg.1706 or 6666666.58844.peg.1707) and 6666666.58844.peg.1705 and (6666666.58844.peg.1708 or 6666666.58844.peg.1709)

55. ribonucleoside-triphosphate reductase (ATP), EC 1.17.4.2
   ATP + Reduced thioredoxin => dATP + H2O + Oxidized thioredoxin  (cytosol)
   Genes: 6666666.58844.peg.3799

56. ribonucleoside-triphosphate reductase (GTP), EC 1.17.4.2
   GTP + Reduced thioredoxin => dGTP + H2O + Oxidized thioredoxin  (cytosol)
   Genes: 6666666.58844.peg.3799

57. Sulfate Adenylyltransferase, EC 2.7.7.4
   ATP + H+ + sulfate => 5-adenylyl sulfate(2-) + Diphosphate  (cytosol)
   Genes: 6666666.58844.peg.1777

58. Adenylyl-Sulfate Kinase, EC 2.7.1.25
   5-adenylyl sulfate(2-) + ATP => ADP + H+ + Phosphoadenosine phosphosulfate  (cytosol)
   Genes: 6666666.58844.peg.1778

59. Thymidine Kinase (ATP:Thymidine), EC 2.7.1.145, 2.7.1.21
   ATP + Thymidine => ADP + dTMP + H+  (cytosol)
   Genes: 6666666.58844.peg.5633

60. UMP Kinase, EC 2.7.4.14, 2.7.4.22, 2.7.4.4
   ATP + UMP <=> ADP + UDP  (cytosol)
   Genes: 6666666.58844.peg.2099 or 6666666.58844.peg.4039

61. Adenylosuccinate Synthase, EC 6.3.4.4
   L-aspartate(1-) + GTP + IMP => N6-(1,2-Dicarboxyethyl)-AMP + GDP + 2 H+ + phosphate  (cytosol)
   Genes: 6666666.58844.peg.5774

62. ITPcytidine 5-phosphotransferase
   Cytidine + ITP(3-) => CMP + H+ + IDP(3-)  (cytosol)
   Genes: 6666666.58844.peg.1850

63. Nucleoside-Diphosphate Kinase (ATP:IDP), EC 2.7.4.6
   ATP + IDP(3-) <=> ADP + ITP(3-)  (cytosol)
   Genes: 6666666.58844.peg.1868

64. Deoxyadenosine Kinase, EC 2.7.1.145, 2.7.1.74, 2.7.1.76
   ATP + 2-deoxyadenosine => ADP + dAMP(2-) + H+  (cytosol)
   Genes: (6666666.58844.peg.345 or 6666666.58844.peg.344) and (6666666.58844.peg.345 or 6666666.58844.peg.344)

65. 5-Nucleotidase (dAMP), EC 3.1.3.5, 3.1.3.89
   dAMP(2-) + H2O => 2-deoxyadenosine + phosphate  (cytosol)
   Genes: 6666666.58844.peg.4394 or 6666666.58844.peg.3359

66. Guanylate Kinase (GMP:ATP), EC 2.7.4.8
   ATP + GMP <=> ADP + GDP  (cytosol)
   Genes: 6666666.58844.peg.4085

67. GMP Reductase, EC 1.7.1.7
   GMP + 2 H+ + NADPH => IMP + NADP+ + Ammonium  (cytosol)
   Genes: 6666666.58844.peg.5763

68. IMP Dehydrogenase, EC 1.1.1.205
   H2O + IMP + NAD+ => H+ + NADH + Xanthosine 5-phosphate  (cytosol)
   Genes: 6666666.58844.peg.338

69. GMP Synthase, EC 6.3.5.2
   ATP + L-glutamine + H2O + Xanthosine 5-phosphate => AMP + L-glutamate(1-) + GMP + 2 H+ + Diphosphate  (cytosol)
   Genes: 405534.9.peg.577

70. 5-Nucleotidase (GMP), EC 3.1.3.5
   GMP + H2O => Guanosine + phosphate  (cytosol)
   Genes: 6666666.58844.peg.4394 or 6666666.58844.peg.3359

71. Guanosine ribohydrolase, EC 3.2.2.1, 3.2.2.8
   Guanosine + H2O => Guanine + D-ribose  (cytosol)
   Genes: 6666666.58844.peg.2681 or 6666666.58844.peg.64 or 6666666.58844.peg.3739 or 6666666.58844.peg.5407

72. 5-Nucleotidase (XMP), EC 3.1.3.5
   H2O + Xanthosine 5-phosphate => phosphate + xanthosine  (cytosol)
   Genes: 6666666.58844.peg.4394 or 6666666.58844.peg.3359

73. Xanthosine hydrolase, EC 3.2.2.1
   H2O + xanthosine => D-ribose + Xanthine  (cytosol)
   Genes: 6666666.58844.peg.2681 or 6666666.58844.peg.64 or 6666666.58844.peg.3739 or 6666666.58844.peg.5407

Subsystem: Nucleotide interconversion